28035.9 (emmamglass/PATHGENN): Streptomycin biosynthesis
Organism: Staphylococcus lugdunensis
3 reactions and 6 genes.
The model file names no subsystems; reactions are grouped by the subsystem or pathway that their identifiers have in BiGG, VMH, KEGG or MetaCyc, so a group may be only a fragment of its pathway.
Identifiers like pkt:AT984_10380 are KEGG genes, often of other species, which seem to stand in for this genome's matching genes.

- ATP + D-Glucose <-> ADP + H+ + D-glucose-6-phosphate in the cytosol. Hexokinase (EC 2.7.1.1, 2.7.1.2), encoded by pkt:AT984_10380 or slg:SLGD_01368 or cpy:Cphy_3573.
- dTDP-4-oxo-6-deoxy-D-glucose <-> dTDP-4-oxo-L-rhamnose in the cytosol. dTDP-4-dehydro-6-deoxy-D-glucose 3,5-epimerase (EC 5.1.3.13), encoded by sti:Sthe_0980.
- Inositol 3-phosphate + H2O -> Phosphate + L-Inositol in the cytosol. Myo-Inositol-1(Or 4)-Monophosphatase (EC 3.1.3.25), encoded by sln:SLUG_07170 or slg:SLGD_01767.

Genes: pkt:AT984_10380, slg:SLGD_01368, cpy:Cphy_3573, sti:Sthe_0980, sln:SLUG_07170, slg:SLGD_01767